One subsystem of iNJ661m_SBML_xml (wbryant/incognito), a genome-scale metabolic model of Mycobacterium tuberculosis H37Rv: 12 reactions and 6 genes.

1. arginine deiminase, EC 3.5.3.6
   L-Arginine + H2O ⇌ L-Citrulline + Ammonium  (cytoplasm)
   Genes: arcA

2. ornithine carbamoyltransferase, EC 2.1.3.3
   Carbamoyl-phosphate + Ornithine ⇌ L-Citrulline + H + Phosphate  (cytoplasm)
   Genes: argF

3. Arginine succinyltransferase, EC 2.3.1.109
   L-Arginine + Succinyl-CoA → Coenzyme-A + H + N2-Succinyl-L-arginine  (cytoplasm)

4. Succinylarginine dihydrolase, EC 3.5.3.23
   2 H2O + 2 H + N2-Succinyl-L-arginine → CO2 + 2 Ammonium + N2-Succinyl-L-ornithine  (cytoplasm)

5. Succinylornithine transaminase, EC 2.6.1.81
   2-Oxoglutarate + N2-Succinyl-L-ornithine → L-Glutamate + N2-Succinyl-L-glutamate-5-semialdehyde  (cytoplasm)

6. Succinylglutamic semialdehyde dehydrogenase, EC 1.2.1.71
   H2O + Nicotinamide-adenine-dinucleotide + N2-Succinyl-L-glutamate-5-semialdehyde → 2 H + Nicotinamide-adenine-dinucleotide-reduced + N2-Succinyl-L-glutamate  (cytoplasm)

7. pyrroline 5 carboxylate reductase, EC 1.5.1.2, 1.5.99.8
   1-Pyrroline-5-carboxylate + 2 H + Nicotinamide-adenine-dinucleotide-reduced → Nicotinamide-adenine-dinucleotide + L-Proline  (cytoplasm)
   Genes: proC

8. Proline dehydrogenase, EC 1.5.-.-, 1.5.99.8
   Flavin-adenine-dinucleotide-oxidized + L-Proline → 1-Pyrroline-5-carboxylate + Flavin-adenine-dinucleotide-reduced + H  (cytoplasm)
   Genes: Rv1188

9. pyrroline 5 carboxylate reductase, EC 1.5.1.2
   1-Pyrroline-5-carboxylate + 2 H + Nicotinamide-adenine-dinucleotide-phosphate-reduced → Nicotinamide-adenine-dinucleotide-phosphate + L-Proline  (cytoplasm)
   Genes: proC

10. Succinylglutamate desuccinylase, EC 3.5.1.96
   H2O + N2-Succinyl-L-glutamate → L-Glutamate + Succinate  (cytoplasm)

11. ornithine transaminase, EC 2.6.1.13
   2-Oxoglutarate + Ornithine → L-Glutamate-5-semialdehyde + L-Glutamate  (cytoplasm)
   Genes: Rv2321c and Rv2322c

12. L glutamate 5 semialdehyde dehydratase spontaneous
   L-Glutamate-5-semialdehyde → 1-Pyrroline-5-carboxylate + H2O + H  (cytoplasm)

Genes: arcA, argF, Rv2321c, Rv2322c, proC, Rv1188

Subsystem: Arginine and Proline Metabolism